Vibrio-natriegens-CCUG16371-M9 (27410/27410-2020-group-project-group-7_vibrio-natriegens): NAD Metabolism
Organism: Vibrio natriegens
5 reactions and 3 genes.
The model file names no subsystems; reactions are grouped by the subsystem or pathway that their identifiers have in BiGG, VMH, KEGG or MetaCyc, so a group may be only a fragment of its pathway.

1. Nicotinate-mononucleotide adenylyltransferase, EC 6.3.5.1
   ATP + Deamino-NAD+ + L-Glutamine + H2O → AMP + L-Glutamate + H+ + NAD+ + Diphosphate  (cytosol)
   Genes: WP_065298221.1 or WP_081281008.1

2. Nicotinamide ribonucleotide phosphohydrolase, EC 3.1.3.5
   H2O + NMN → Phosphate + N Ribosylnicotinamide C11H15N2O5  (cytosol)
   Genes: WP_014231152.1

3. Purine nucleoside phosphorylase, EC 2.4.2.1
   Phosphate + N Ribosylnicotinamide C11H15N2O5 ⇌ H+ + Nicotinamide + Alpha-D-Ribose 1-phosphate  (cytosol)

4. Nucleotide phosphatase, EC 2.4.2.1
   H+ + Nicotinate + Alpha-D-Ribose 1-phosphate → Phosphate + Nicotinate D-ribonucleoside  (cytosol)

5. Nicotinate D-ribonucleotide synthase (ATP), EC 2.7.1.173
   ATP + Nicotinate D-ribonucleoside → ADP + H+ + Nicotinate D-ribonucleotide  (cytosol)
   Genes: WP_014231152.1